AGORA2 Escherichia coli KTE171: Pyruvate metabolism
Organism: Escherichia coli KTE171
34 reactions and 67 genes.

1. L-Citramalyl-CoA hydro-lyase
   (3S)-citramalyl-CoA(5-) <=> H2O + itaconyl-CoA(5-)  (cytosol)
   Genes: A31Q_RS01395

2. aldehyde dehydrogenase (aminoacetaldehyde, nad[c]), EC 1.2.1.3
   Aminoacetaldehyde + H2O + NAD+ <=> Glycine + 2 H+ + NADH  (cytosol)
   Genes: WP_000153502.1 or WP_000183980.1 or WP_000115954.1

3. (R)-Acetoin racemase
   (R)-Acetoin <=> (S)-Acetoin  (cytosol)
   Genes: WP_000816280.1 or A31Q_RS02925

4. 2-Oxogluterate synthase, EC 1.2.4.2, 1.8.1.4, 2.3.1.61
   CO2 + NADH + Succinyl-CoA => 2-Oxoglutarate + CoA + NAD+  (cytosol)
   Genes: A31Q_RS16670 or A31Q_RS16665

5. alcohol dehydrogenase (glycerol), EC 1.1.1.1
   D-Glyceraldehyde + H+ + NADH <=> Glycerol + NAD+  (cytosol)
   Genes: A31Q_RS12350 or A31Q_RS20665 or A31Q_RS24400 or WP_001058802.1 or A31Q_RS13930 or A31Q_RS01915 or WP_001575402.1 or WP_000741518.1 or A31Q_RS18410

6. Lactaldehyde Dehydrogenase, EC 1.2.1.22
   H2O + (S)-lactaldehyde + NAD+ => 2 H+ + L-lactate + NADH  (cytosol)
   Genes: A31Q_RS01920 or A31Q_RS12655

7. S lactate acetaldehyde lyase formate forming
   L-lactate => Acetaldehyde + Formate  (cytosol)
   Genes: A31Q_RS20235

8. acetaldehyde dehydrogenase (acetylating), EC 1.2.1.10
   Acetaldehyde + CoA + NAD+ <=> Acetyl-CoA + H+ + NADH  (cytosol)
   Genes: A31Q_RS13930 or WP_000044314.1 or A31Q_RS07340

9. Acetyl-CoA:carbon-dioxide ligase (ADP-forming), EC 6.4.1.2
   Acetyl-CoA + Carboxybiotin-carboxyl-carrier protein => Holocarboxylase (biotin covalent bound to Lys residue of apoC) + Malonyl-CoA  (cytosol)
   Genes: A31Q_RS07885 and A31Q_RS19265

10. Pyruvate-flavodoxin oxidoreductase (EC 1.2.7.-), EC 1.2.7.1
   Acetyl-CoA + CO2 + Reduced ferredoxin <=> CoA + Oxidized ferredoxin + H+ + Pyruvate  (cytosol)
   Genes: A31Q_RS12840

11. 2-aceto-2-hydroxybutanoate synthase, EC 2.2.1.6
   2-Oxobutanoate + H+ + Pyruvate => (S)-2-Aceto-2-hydroxybutanoate + CO2  (cytosol)
   Genes: WP_001387298.1

12. 4-hydroxy-2-oxohexanoate pyruvate-lyase (propanal-forming)
   Propanal + Pyruvate <=> 4-Hydroxy-2-oxohexanoate  (cytosol)
   Genes: A31Q_RS18285 or WP_001013499.1

13. D-Lactate Dehydrogenase, EC 1.1.1.28
   D-lactate + NAD+ <=> H+ + NADH + Pyruvate  (cytosol)
   Genes: (A31Q_RS08830 or A31Q_RS12825) or (A31Q_RS12825 or A31Q_RS08830)

14. pyruvate formate lyase, EC 2.3.1.54
   CoA + Pyruvate => Acetyl-CoA + Formate  (cytosol)
   Genes: (A31Q_RS24900 or A31Q_RS00180 or A31Q_RS04240 or A31Q_RS16070) or (A31Q_RS16065 or A31Q_RS15665 or A31Q_RS00175)

15. phosphotransacetylase, EC 2.3.1.8
   Acetyl-CoA + phosphate <=> Acetyl phosphate + CoA  (cytosol)
   Genes: A31Q_RS07980 or WP_000086722.1

16. acetate kinase, EC 2.7.2.1
   Acetate + ATP <=> Acetyl phosphate + ADP  (cytosol)
   Genes: (WP_000095707.1 or A31Q_RS07985 or A31Q_RS04235) or (A31Q_RS04235 or WP_001295545.1)

17. acylphosphatase (2), EC 3.6.1.7
   Acetyl phosphate + H2O => Acetate + H+ + phosphate  (cytosol)
   Genes: A31Q_RS15340

18. Pyrophosphate:acetate phosphotransferase
   Acetate + Diphosphate => Acetyl phosphate + phosphate  (cytosol)
   Genes: WP_000855388.1 or A31Q_RS18420 or A31Q_RS17495

19. Formate-hydrogen lyase, EC 1.2.1.2, 1.12.1.2
   Formate + H+ => CO2 + Hydrogen  (cytosol)

20. pyruvate oxidase, EC 1.2.2.2
   H2O + Pyruvate + Ubiquinone-8 => Acetate + CO2 + Ubiquinol-8  (cytosol)
   Genes: A31Q_RS15825

21. pyruvate oxidase, EC 1.2.3.3
   H+ + O2 + phosphate + Pyruvate => Acetyl phosphate + CO2 + Hydrogen peroxide  (cytosol)
   Genes: WP_000815338.1

22. L-Lactate dehydrogenase, irreversible
   2 Ferricytochrome c + L-lactate => 2 Ferrocytochrome C + 2 H+ + Pyruvate  (cytosol)
   Genes: A31Q_RS01830

23. L-Lactate dehydrogenase (ubiquinone), EC 1.1.2.3
   L-lactate + Ubiquinone-8 => Pyruvate + Ubiquinol-8  (cytosol)
   Genes: A31Q_RS01830

24. L-Lactate dehydrogenase (menaquinone), EC 1.1.2.3
   L-lactate + Menaquinone 8 => Menaquinol 8 + Pyruvate  (cytosol)
   Genes: A31Q_RS01830

25. Lactaldehyde reductase (glycolaldehyde)
   glycolaldehyde + H+ + NADH <=> 1,2-Ethanediol + NAD+  (cytosol)
   Genes: WP_000013588.1 or A31Q_RS05750

26. Malic Enzyme (NADP), EC 1.1.1.40
   L-malate + NADP+ => CO2 + NADPH + Pyruvate  (cytosol)
   Genes: WP_000342644.1 or A31Q_RS07305

27. Dihydroxyacetone phosphotransferase, EC 2.7.1.121
   glycerone + Phosphoenolpyruvate => Dihydroxyacetone phosphate + Pyruvate  (cytosol)
   Genes: A31Q_RS14140 or A31Q_RS14140 or A31Q_RS14140 or A31Q_RS14135 or A31Q_RS14140 or A31Q_RS14130

28. Methylglyoxal Synthase, EC 4.2.3.3
   Dihydroxyacetone phosphate => methylglyoxal + phosphate  (cytosol)
   Genes: A31Q_RS15365 or WP_000424181.1

29. Lactoylglutathione Lyase, EC 4.4.1.5
   Reduced glutathione + methylglyoxal => (R)-S-lactoylglutathionate(1-)  (cytosol)
   Genes: WP_001237796.1 or A31Q_RS11330

30. Hydroxyacylglutathione Hydrolase, EC 3.1.2.6
   H2O + (R)-S-lactoylglutathionate(1-) => Reduced glutathione + H+ + D-lactate  (cytosol)
   Genes: WP_001052715.1 or A31Q_RS19130

31. D-Lactate dehydrogenase irreversible, EC 1.1.2.4, 1.1.2.5
   2 Ferricytochrome c + D-lactate => 2 Ferrocytochrome C + 2 H+ + Pyruvate  (cytosol)
   Genes: A31Q_RS12825 or A31Q_RS08830

32. D-lactate dehydrogenase, EC 1.1.2.4
   D-lactate + Ubiquinone-8 => Pyruvate + Ubiquinol-8  (cytosol)
   Genes: A31Q_RS08830 or A31Q_RS12825

33. phosphoenolpyruvate carboxylase, EC 4.1.1.31
   CO2 + H2O + Phosphoenolpyruvate => H+ + Oxaloacetate + phosphate  (cytosol)
   Genes: WP_001005586.1 or A31Q_RS00155

34. Pyrophosphate:oxaloacetate carboxy-lyase (transphosphorylating)
   Oxaloacetate + Diphosphate => CO2 + Phosphoenolpyruvate + phosphate  (cytosol)
   Genes: A31Q_RS05130 or WP_000122080.1